A KEGG organism pathway
Organism: Helicobacter pylori Shi470 (Prokaryotes > Bacteria > Campylobacterota > Helicobacter)
Projected from a reference pathway through KEGG orthologs, so not all of it need apply to this organism.

Interactions and regulation (reference wiring, genes placed by orthology):
Key: -> activation, -| inhibition, => induced expression, =| repressed expression, --- binding, -+- dissociation, ..> indirect effect, -/- lost interaction, ... state change.
beta-Lactam antibiotics -| HPSH_03880 [mrcA]; HPSH_08155 [mrdA]; HPSH_08110 [ftsI]

Genes:
HPSH_03880: penicillin-binding protein 1A (PBP-1A) [K05366; EC 2.4.99.28, 3.4.16.4]
HPSH_08155: penicillin-binding protein 2 (pbp2) [K05515; EC 3.4.16.4]
HPSH_08110: cell division protein [K03587; EC 3.4.16.4]

Name of this pathway: beta-Lactam resistance - Helicobacter pylori Shi470
KEGG pathway hps01501
Class: Human Diseases > Drug resistance: antimicrobial

The beta-lactam antibiotics are the most widely used group of antibiotics, which exert their effect by interfering with the structural crosslinking of peptidoglycans in bacterial cell walls. Over the past decades, a rapid increase in the number of beta-lactam-resistant clinical isolates is observed. Bacterial resistance to beta-lactam antibiotics can be achieved by any of the following strategies: producing inactivating enzymes called beta-lactamases, altering the beta-lactam targets of penicillin-binding proteins (PBPs), reducing transport of beta-lactams into the periplasmic space via changes in porins, and using the mechanisms for exclusion of beta-lactams by way of efflux pumps. Resistance may result from intrinsic properties of organisms, through gene mutations, and through plasmid- and transposon-specified genes.
